# Nitrogen metabolism - Sinorhizobium sp. RAC02
KEGG pathway six00910
Organism: Sinorhizobium sp. RAC02 (Prokaryotes > Bacteria > Alphaproteobacteria > Sinorhizobium)
Genes are placed on KEGG's reference pathway by orthology. The organism may not use every step.
Class: Metabolism > Energy metabolism

The biological process of the nitrogen cycle is a complex interplay among different microorganisms catalyzing different reactions, where nitrogen is found in various oxidation states ranging from +5 in nitrate to -3 in ammonia. The core nitrogen cycle involves four reduction pathways and two oxidation pathways. Nitrogen fixation is the process of reducing atmospheric molecular nitrogen to ammonia, a biologically useful reduced form incorporated into amino acids and other vital compounds. The ability of fixing atmospheric nitrogen by the nitrogenase enzyme complex is present in restricted prokaryotes (diazotrophs). The other reduction pathways are assimilatory nitrate reduction and dissimilatory nitrate reduction both for conversion to ammonia, and denitrification. Denitrification is a respiration in which nitrate or nitrite is reduced as a terminal electron acceptor under low oxygen or anoxic conditions, producing gaseous nitrogen compounds (N2, NO and N2O) to the atmosphere. The two oxidation pathways are nitrification and anaerobic ammonium oxidation (anammox). Nitrification is the oxidation of ammonia (NH3) with oxygen into nitrite followed by the oxidation of nitrite into nitrate. The first step is performed by ammonia-oxidizing microorganisms (e.g., Nitrosomonas and Nitrosococcus) and the second step by nitrite-oxidizing microorganisms (e.g., Nitrobacter). Anammox is a biochemical process of oxidizing ammonium (NH4+) into dinitrogen gas (N2) using nitrite as an electron acceptor. It occurs in the anammoxosome, a membrane bound compartment inside the cytoplasm, of anammox bacteria (e.g., Planctomycetes).

## Denitrification, nitrate => nitrogen (module M00529, complete in this genome)
1. Nitrate <=> Nitrite. Nitrite + Acceptor + H2O <=> Nitrate + Reduced acceptor (R00798, EC 1.7.99.-). Catalysed by assimilatory nitrate reductase catalytic subunit: BSY16_4454; nitrate reductase (cytochrome): napA (BSY16_4434); nitrate reductase (cytochrome), electron transfer subunit: napB (BSY16_4435).
* Alternative to step 1: Nitrate => Nitrite. 2 Ferrocytochrome + Nitrate <=> 2 Ferricytochrome + Nitrite + H2O (R03071, EC 1.9.6.1). Catalysed by nitrate reductase (cytochrome): napA.
2. Nitrite => Nitric oxide. Nitric oxide + H2O + Ferricytochrome c <=> Nitrite + Ferrocytochrome c + H+ (R00783, EC 1.7.2.1). Catalysed by nitrite reductase (NO-forming): nirK (BSY16_4428). Alternatively: Nitric oxide + H2O + Oxidized azurin <=> Nitrite + Reduced azurin + H+ (R00785, EC 1.7.2.1). Catalysed by nitrite reductase (NO-forming): nirK.
3. Nitric oxide => Nitrous oxide. 2 Nitric oxide + 2 Ferrocytochrome c + 2 H+ <=> Nitrous oxide + 2 Ferricytochrome c + H2O (R00294, EC 1.7.2.5). Catalysed by nitric oxide reductase subunit C: BSY16_4418; nitric oxide reductase subunit B: BSY16_4419.
4. Nitrous oxide => Nitrogen. Nitrogen + 2 Ferricytochrome c + H2O <=> Nitrous oxide + 2 Ferrocytochrome c + 2 H+ (R02804, EC 1.7.2.4). Catalysed by nitrous-oxide reductase: nosZ (BSY16_5564).

## Assimilatory nitrate reduction, nitrate => ammonia (module M00531, complete in this genome)
1. Nitrate <=> Nitrite. Reaction R00798 (BSY16_4454, napA, napB), as in step 1 of module M00529.
2. Nitrite => Ammonia. Ammonia + 3 NAD+ + 2 H2O <=> Nitrite + 3 NADH + 3 H+ (R00787, EC 1.7.1.4). Catalysed by nitrite reductase [NAD(P)H] small subunit: nirD (BSY16_4453); nitrite reductase [NAD(P)H] large subunit: nirB (BSY16_4452). Alternatively: Ammonia + 3 NADP+ + 2 H2O <=> Nitrite + 3 NADPH + 3 H+ (R00789, EC 1.7.1.4). Catalysed by nitrite reductase [NAD(P)H] small subunit: nirD; nitrite reductase [NAD(P)H] large subunit: nirB.

## Further reactions
* Ammonia => L-Glutamine. ATP + L-Glutamate + Ammonia <=> ADP + Orthophosphate + L-Glutamine (R00253, EC 6.3.1.2). Catalysed by glutamine synthetase: BSY16_3254, BSY16_4882, BSY16_4980, BSY16_4380, BSY16_5948, BSY16_2463, BSY16_577, glnA (BSY16_1220), BSY16_1824.
* L-Glutamate <=> Ammonia. L-Glutamate + NAD+ + H2O <=> 2-Oxoglutarate + Ammonia + NADH + H+ (R00243, EC 1.4.1.2). Catalysed by glutamate dehydrogenase: BSY16_3193.
* L-Glutamate <=> Ammonia. L-Glutamate + NADP+ + H2O <=> 2-Oxoglutarate + Ammonia + NADPH + H+ (R00248, EC 1.4.1.13, 1.4.1.4). Catalysed by glutamate dehydrogenase (NADP+): BSY16_4817; glutamate synthase (NADPH) large chain: BSY16_3864; glutamate synthase (NADPH) small chain: gltD (BSY16_3865).
* L-Glutamine => L-Glutamate. 2 L-Glutamate + NADP+ <=> L-Glutamine + 2-Oxoglutarate + NADPH + H+ (R00114, EC 1.4.1.13). Catalysed by glutamate synthase (NADPH) large chain: BSY16_3864; glutamate synthase (NADPH) small chain: gltD.
* CO2 => HCO3-. HCO3- + H+ <=> CO2 + H2O (R10092, EC 4.2.1.1). Catalysed by carbonic anhydrase: BSY16_3195.
* 2-Nitropropane => Nitrite. Ethylnitronate + Oxygen + Reduced FMN <=> Acetaldehyde + Nitrite + FMN + H2O (R00025, EC 1.13.12.16). Catalysed by nitronate monooxygenase: BSY16_2712, BSY16_6257.

## Other genes on the map
* BSY16_4451: major Facilitator Superfamily protein [K02575]

## Modules complete in this genome
* Denitrification, nitrate => nitrogen (M00529)
* Assimilatory nitrate reduction, nitrate => ammonia (M00531)
